Tetrahydrobiopterin metabolism in Sarcina nov ERR171255
Subsystem of AGORA2 Sarcina nov ERR171255, a genome-scale metabolic model of Sarcina nov ERR171255, version 2.01. It holds 3 reactions and 2 genes.

reaction | equation | compartment | EC | gene rule | PMID
DHPR: 6, 7-Dihydropteridine Reductase | 6,7-dihydrobiopterin + H+ + NADH -> NAD+ + 5,6,7,8-tetrahydrobiopterin | cytosol | 1.5.1.34 | ERR171255.contigs.RAST.CDS.2051 | -
GTPCI: GTP Cyclohydrolase I | GTP + H2O -> 7,8-dihydroneopterin 3-triphosphate(4-) + Formate + H+ | cytosol | 3.5.4.16 | ERR171255.contigs.RAST.CDS.1955 | -
r0398: NADPH:6, 7-Dihydropteridine Oxidoreductase Ec:1.5.1.34 | 6,7-dihydrobiopterin + H+ + NADPH -> NADP+ + 5,6,7,8-tetrahydrobiopterin | cytosol | - | ERR171255.contigs.RAST.CDS.2051 | -